One subsystem of LF_bin_14_pep (JianfengLiu1/Biohydrogen_GEMs_iMeta), a genome-scale metabolic model of an organism or community that the file does not name: 17 reactions and 3 genes.
The model file names no subsystems; reactions are grouped by the subsystem or pathway that their identifiers have in BiGG, VMH, KEGG or MetaCyc, so a group may be only a fragment of its pathway.

1. Aminopeptidase
   Gly asn L + H2O <=> L-Asparagine + Glycine  (cytosol)

2. Aminopeptidase
   Gly asp L + H2O <=> L-Aspartate + Glycine  (cytosol)

3. Aminopeptidase
   Ala L asp L + H2O <=> L-Alanine + L-Aspartate  (cytosol)

4. Aminopeptidase
   H2O + H+ + Met L ala L C8H16N2O3S <=> L-Alanine + L-Methionine  (cytosol)

5. Aminopeptidase
   Ala L glu L + H2O <=> L-Alanine + L-Glutamate  (cytosol)

6. Aminopeptidase
   Gly glu L + H2O <=> L-Glutamate + Glycine  (cytosol)

7. Aminopeptidase
   Gly pro L C7H12N2O3 + H2O => Glycine + H+ + L-Proline  (cytosol)

8. Aspartate-semialdehyde dehydrogenase
   4-Phospho-L-aspartate + NADPH + H+ <=> L-Aspartate 4-semialdehyde + NADP+ + Phosphate  (cytosol)

9. Carboxyspermidine dehydrogenase, EC 1.5.1.43
   L-Aspartate 4-semialdehyde + H+ + NADPH + Putrescine => Carboxyspermidine + H2O + NADP+  (cytosol)
   Genes: LF_bin_14_GM000448

10. Carboxynorspermidine decarboxylase, EC 4.1.1.96
   Carboxyspermidine + H+ => CO2 + Spermidine  (cytosol)
   Genes: LF_bin_14_GM000447

11. 5-methyltetrahydropteroyltriglutamate methyltransferase
   S-Adenosyl-L-homocysteine + H+ + 5 Methyltetrahydropteroyltri L glutamate C25H36N8O12 <=> S-Adenosyl-L-methionine + Tetrahydropteroyltri L glutamate C24H34N8O12  (cytosol)

12. Pyridoxal-5-phosphate synthase
   Glyceraldehyde 3-phosphate + L-Glutamine + Alpha-D-Ribose 5-phosphate => L-Glutamate + 3 H2O + H+ + Phosphate + Pyridoxal 5'-phosphate  (cytosol)
   Genes: LF_bin_14_GM001004

13. Pyridoxal-5-phosphate synthase
   Glyceraldehyde 3-phosphate + L-Glutamine + D-Ribulose 5-phosphate => L-Glutamate + 3 H2O + H+ + Phosphate + Pyridoxal 5'-phosphate  (cytosol)
   Genes: LF_bin_14_GM001004

14. Isovaleryl coa phosphotransacetylation
   Isovaleryl-CoA + Phosphate => CoA + Isovaleryl phosphate  (cytosol)

15. Isovaleryl p acyl kinase
   ADP + Isovaleryl phosphate => 3 methylbutanoic acid + ATP  (cytosol)

16. Phospho-threonine phosphatase
   H2O + L-Threonine O-3-phosphate <=> Phosphate + L-Threonine  (cytosol)

17. Phosphoserine:homoserine phosphotransferase
   L-Homoserine + O-Phospho-L-serine => O-Phospho-L-homoserine + L-Serine  (cytosol)

Genes: LF_bin_14_GM000447, LF_bin_14_GM000448, LF_bin_14_GM001004

Subsystem: Amino Acid Metabolism